Lactobacillus johnsonii ATCC 33200 (Tjmoutinho/Lactobacillus): Cysteine and methionine metabolism
Organism: Lactobacillus johnsonii ATCC 33200
4 reactions and 7 genes.
The model file names no subsystems; reactions are grouped by the subsystem or pathway that their identifiers have in BiGG, VMH, KEGG or MetaCyc, so a group may be only a fragment of its pathway.

- H2O + 5-Methylthioadenosine <=> Adenine + 5-Methylthio-D-ribose in the cytosol. Methylthioadenosine methylthioribohydrolase (EC 3.2.2.16, 3.2.2.9), encoded by 525330_._3_._peg_._676 and 525330_._3_._peg_._676.
- H2O + S-Adenosyl-homocysteine <=> Adenine + S-Ribosylhomocysteine in the cytosol. S-Adenosyl-L-homocysteine homocysteinylribohydrolase (EC 3.2.2.9), encoded by 525330_._3_._peg_._676 and 525330_._3_._peg_._676.
- H2O + ATP + L-Methionine => Phosphate + PPi + S-Adenosyl-L-methionine + H+ in the cytosol. ATP:L-methionine S-adenosyltransferase (EC 2.5.1.6), encoded by 525330_._3_._peg_._1793 or 525330_._3_._peg_._465.
- NAD + 3-Mercaptolactate <=> NADH + H+ + Mercaptopyruvate in the cytosol. 3-Mercaptolactate:NAD+ oxidoreductase (EC 1.1.1.27), encoded by 525330_._3_._peg_._1039 or 525330_._3_._peg_._1246 or 525330_._3_._peg_._1561 or 525330_._3_._peg_._22.

Genes: 525330_._3_._peg_._676, 525330_._3_._peg_._1793, 525330_._3_._peg_._465, 525330_._3_._peg_._1039, 525330_._3_._peg_._1246, 525330_._3_._peg_._1561, 525330_._3_._peg_._22